Pentose phosphate pathway in Clostridium bolteae 90B7
Subsystem of AGORA2 Clostridium bolteae 90B7, a genome-scale metabolic model of Clostridium bolteae 90B7, version 2.01. It holds 27 reactions and 115 genes.

1. 5-dehydro-D-gluconate reductase, EC 1.1.1.69
   5-Dehydro-D-gluconate + H+ + NADPH <-> D-gluconate + NADP+  (cytosol)
   Genes: WP_002569728.1
   MetaNetX MNXR7181

2. D-Glucono-1,5-lactone lactonohydrolase, EC 3.1.1.17
   Gluconolactone + H2O <-> D-gluconate + H+  (cytosol)
   Genes: HMPREF1096_RS15090
   MetaNetX MNXR5689

3. Gluconate dehydratase, EC 4.2.1.39
   D-gluconate -> 2-Dehydro-3-deoxy-D-gluconate + H2O  (cytosol)
   Genes: HMPREF1096_RS26945 or HMPREF1096_RS11470 or HMPREF1096_RS18400
   MetaNetX MNXR7637

4. Deoxyribokinase, EC 2.7.1.15
   ATP + 2-deoxy-D-ribose -> 2-deoxy-D-ribose 5-phosphate(2-) + ADP + H+  (cytosol)
   Genes: HMPREF1096_RS04165 or WP_002566110.1 or HMPREF1096_RS09810 or HMPREF1096_RS14375 or HMPREF1096_RS27865 or HMPREF1096_RS03555 or WP_002569735.1 or WP_002566121.1 or WP_002569032.1 or HMPREF1096_RS26355 or HMPREF1096_RS09360 or HMPREF1096_RS27635 or HMPREF1096_RS09305 or WP_002567102.1 or HMPREF1096_RS00325 or HMPREF1096_RS24055
   Rhea 30874; KEGG R02750; MetaNetX MNXR97781

5. 2-Deoxy-D-ribose-5-phosphate acetaldehyde-lyase, EC 4.1.2.4
   2-deoxy-D-ribose 5-phosphate(2-) <-> Acetaldehyde + Glyceraldehyde 3-phosphate  (cytosol)
   Genes: HMPREF1096_RS19235 or HMPREF1096_RS17665 or HMPREF1096_RS09365
   MetaNetX MNXR50871

6. 2-dehydro-3-deoxy-D-gluconate-6-phosphate, EC 4.1.2.14
   2-Dehydro-3-deoxy-D-gluconate 6-phosphate <-> Glyceraldehyde 3-phosphate + Pyruvate  (cytosol)
   Genes: (HMPREF1096_RS26790 or HMPREF1096_RS02070) and (HMPREF1096_RS02070 or HMPREF1096_RS26790)
   MetaNetX MNXR55318

7. Transaldolase, EC 2.2.1.2
   Glyceraldehyde 3-phosphate + Sedoheptulose 7-phosphate <-> D-Erythrose 4-phosphate + D-Fructose 6-phosphate  (cytosol)
   Genes: (WP_002569030.1 or HMPREF1096_RS24045) or WP_002566554.1
   KEGG R01827; MetaNetX MNXR104715

8. Sedoheptulose 1,7-bisphosphate D-glyceraldehyde-3-phosphate-lyase, EC 4.1.2.13
   Sedoheptulose 1,7-bisphosphate <-> Dihydroxyacetone phosphate + D-Erythrose 4-phosphate  (cytosol)
   Genes: (HMPREF1096_RS13455 or HMPREF1096_RS09125 or HMPREF1096_RS00320 or HMPREF1096_RS09785 or HMPREF1096_RS09750 or HMPREF1096_RS04650 or HMPREF1096_RS12410 or HMPREF1096_RS09120 or HMPREF1096_RS03540 or HMPREF1096_RS21025 or HMPREF1096_RS09755 or HMPREF1096_RS27860) or HMPREF1096_RS14755
   MetaNetX MNXR2186

9. Transketolase, EC 2.2.1.1
   D-Erythrose 4-phosphate + D-xylulose 5-phosphate(2-) <-> D-Fructose 6-phosphate + Glyceraldehyde 3-phosphate  (cytosol)
   Genes: (WP_002567082.1 or WP_002567081.1 or WP_002568753.1 or WP_002568463.1 or WP_002565417.1 or WP_002568752.1 or WP_002565418.1 or WP_002567958.1 or HMPREF1096_RS21230 or WP_002567959.1) or (HMPREF1096_RS14280 or HMPREF1096_RS18670 or HMPREF1096_RS22685 or HMPREF1096_RS05710) or (HMPREF1096_RS18675 or HMPREF1096_RS05715 or HMPREF1096_RS22690 or HMPREF1096_RS14275)
   KEGG R01830; MetaNetX MNXR104869

10. D-xylulose-5-phosphate:thiamin diphosphate glycolaldehydetransferase
   H+ + Thiamine diphosphate + D-xylulose 5-phosphate(2-) <-> alpha,beta-Dihydroxyethyl-ThDP + Glyceraldehyde 3-phosphate  (cytosol)
   Genes: WP_002569666.1

11. Transketolase, EC 2.2.1.1
   alpha-D-Ribose 5-phosphate + D-xylulose 5-phosphate(2-) <-> Glyceraldehyde 3-phosphate + Sedoheptulose 7-phosphate  (cytosol)
   Genes: (WP_002567958.1 or WP_002565418.1 or WP_002567959.1 or HMPREF1096_RS21230 or WP_002565417.1 or WP_002568752.1 or WP_002568753.1 or WP_002568463.1 or WP_002567082.1 or WP_002567081.1) or (HMPREF1096_RS05710 or HMPREF1096_RS22685 or HMPREF1096_RS18670 or HMPREF1096_RS14280) or (HMPREF1096_RS14275 or HMPREF1096_RS22690 or HMPREF1096_RS05715 or HMPREF1096_RS18675)
   MetaNetX MNXR104868

12. ATPSedoheptulose 7-phosphate 1-phosphotransferase, EC 2.7.1.11
   ATP + Sedoheptulose 7-phosphate -> ADP + H+ + Sedoheptulose 1,7-bisphosphate  (cytosol)
   Genes: WP_002565848.1 or HMPREF1096_RS01710 or WP_002566458.1 or HMPREF1096_RS15190 or HMPREF1096_RS27610 or HMPREF1096_RS15160 or WP_002567258.1 or WP_002566083.1 or HMPREF1096_RS09115 or WP_002564617.1 or WP_002569730.1 or WP_002567264.1 or HMPREF1096_RS07905
   MetaNetX MNXR4174

13. 2-Deoxy-D-Ribose 1-Phosphate 1, 5-Phosphomutase Ec:5.4.2.7
   2-Deoxy-D-ribose 1-phosphate <-> 2-deoxy-D-ribose 5-phosphate(2-)  (cytosol)
   Genes: (WP_002567760.1 or HMPREF1096_RS17670) or HMPREF1096_RS27885
   MetaNetX MNXR4396

14. beta-D-Glucose-6-phosphateNADP+ 1-oxoreductase, EC 1.1.1.49
   beta-D-glucose 6-phosphate + NADP+ <-> 6-phospho-D-glucono-1,5-lactone + H+ + NADPH  (cytosol)
   Genes: HMPREF1096_RS21135 or WP_002568445.1
   MetaNetX MNXR2456

15. 6-Phosphogluconolactonase, EC 3.1.1.31
   6-phospho-D-glucono-1,5-lactone + H2O -> 6-Phospho-D-gluconate + H+  (cytosol)
   Genes: HMPREF1096_RS23895 or HMPREF1096_RS07725 or HMPREF1096_RS19860 or WP_002569000.1 or HMPREF1096_RS21125
   Rhea 12559; KEGG R02035; MetaNetX MNXR102539

16. Phosphogluconate Dehydrogenase, EC 1.1.1.351, 1.1.1.44
   6-Phospho-D-gluconate + NADP+ -> CO2 + NADPH + D-ribulose 5-phosphate(2-)  (cytosol)
   Genes: HMPREF1096_RS21130
   Rhea 10119; KEGG R01528; MetaNetX MNXR100389

17. Ribulose 5-Phosphate 3-Epimerase, EC 5.1.3.1
   D-ribulose 5-phosphate(2-) <-> D-xylulose 5-phosphate(2-)  (cytosol)
   Genes: (HMPREF1096_RS01245 or WP_002569563.1 or WP_002564526.1 or HMPREF1096_RS26770) or (WP_002568303.1 or HMPREF1096_RS20430)
   KEGG R01529; MetaNetX MNXR104083

18. Ribose-5-Phosphate Isomerase, EC 5.3.1.6
   alpha-D-Ribose 5-phosphate <-> D-ribulose 5-phosphate(2-)  (cytosol)
   Genes: HMPREF1096_RS21140 or (HMPREF1096_RS23885 or HMPREF1096_RS28405 or WP_002568998.1 or HMPREF1096_RS11105) or (WP_002566456.1 or WP_002568446.1 or WP_002569887.1)
   MetaNetX MNXR104084

19. phosphogluconate dehydrogenase, NAD-dependent
   6-Phospho-D-gluconate + NAD+ -> CO2 + NADH + D-ribulose 5-phosphate(2-)  (cytosol)
   Genes: HMPREF1096_RS21130
   MetaNetX MNXR22552

20. glucose 6-phosphate dehydrogenase
   D-Glucose 6-phosphate + NADP+ -> 6-phospho-D-glucono-1,5-lactone + H+ + NADPH  (cytosol)
   Genes: HMPREF1096_RS21135 or WP_002568445.1

21. Phosphopentomutase, EC 5.4.2.-, 5.4.2.2, 5.4.2.7
   alpha-D-Ribose 1-phosphate <-> alpha-D-Ribose 5-phosphate  (cytosol)
   Genes: (WP_002567760.1 or HMPREF1096_RS17670) or HMPREF1096_RS27885
   MetaNetX MNXR103115

22. Phosphoribosylpyrophosphate Synthetase, EC 2.7.6.1
   ATP + alpha-D-Ribose 5-phosphate <-> AMP + H+ + 5-Phospho-alpha-D-ribose 1-diphosphate  (cytosol)
   Genes: HMPREF1096_RS19455 or HMPREF1096_RS16365
   MetaNetX MNXR103215

23. Ribokinase, EC 2.7.1.15
   ATP + D-ribose -> ADP + H+ + alpha-D-Ribose 5-phosphate  (cytosol)
   Genes: WP_002569032.1 or WP_002566121.1 or HMPREF1096_RS26355 or WP_002569735.1 or HMPREF1096_RS24055 or WP_002567102.1 or HMPREF1096_RS00325 or HMPREF1096_RS27635 or HMPREF1096_RS09360 or HMPREF1096_RS09305 or HMPREF1096_RS14375 or HMPREF1096_RS09810 or WP_002566110.1 or HMPREF1096_RS04165 or HMPREF1096_RS03555 or HMPREF1096_RS27865
   MetaNetX MNXR103431

24. D-Ribulokinase, EC 2.7.1.47
   ATP + D-ribulose -> ADP + H+ + D-ribulose 5-phosphate(2-)  (cytosol)
   Genes: (HMPREF1096_RS04500 or HMPREF1096_RS20235 or WP_002568263.1) or (HMPREF1096_RS09905 or WP_002566229.1)

25. L-ribulokinase (L-ribulose), EC 2.7.1.16
   ATP + L-Ribulose -> ADP + H+ + L-Ribulose 5-phosphate  (cytosol)
   Genes: HMPREF1096_RS04500 or WP_002568263.1 or HMPREF1096_RS20235
   MetaNetX MNXR5448

26. Xylitol Dehydrogenase (D-Xyulose-Forming), EC 1.1.1.9
   NAD+ + xylitol <-> H+ + NADH + D-xylulose  (cytosol)
   Genes: HMPREF1096_RS05700
   MetaNetX MNXR84426

27. Xylulokinase, EC 2.7.1.17
   ATP + D-xylulose -> ADP + H+ + D-xylulose 5-phosphate(2-)  (cytosol)
   Genes: HMPREF1096_RS20260 or HMPREF1096_RS14265 or HMPREF1096_RS04275 or HMPREF1096_RS04645 or HMPREF1096_RS12710 or HMPREF1096_RS14205 or HMPREF1096_RS06295 or HMPREF1096_RS10245
   KEGG R01639; MetaNetX MNXR105255